One subsystem of Gut microbiome atlas model msp_0936c, a genome-scale metabolic model of Helicobacter winghamensis (metagenomic species pangenome msp_0936c): 3 reactions.
The model file names no subsystems; reactions are grouped by the subsystem or pathway that their identifiers have in BiGG, VMH, KEGG or MetaCyc, so a group may be only a fragment of its pathway.

1. Nitrile aminohydrolase, EC 3.5.5.1, 3.5.5.2, 3.5.5.5, 3.5.5.7
   2 H2O + R-CN <=> NH3 + Carboxylic acid  (cytosol)

2. ATP:carbamate phosphotransferase, EC 2.7.2.2
   ADP + Carbamoylphosphate => ATP + H+ + Carbamate  (cytosol)

3. ethylnitronate:oxygen 2-oxidoreductase (nitrite-forming), EC 1.13.12.16
   O2 + FMNH2 + Ethylnitronate => H2O + FMN + Acetaldehyde + Nitrite  (cytosol)

Subsystem: Nitrogen metabolism